One subsystem of AGORA2 Pseudomonas aeruginosa CI27, a genome-scale metabolic model of Pseudomonas aeruginosa CI27, version 2.01: 17 reactions and 43 genes.
Reactions are grouped by the subsystem they have in other AGORA2 strains.

- 2-Hydroxybutyrate + Nicotinamide adenine dinucleotide <-> 2-Oxobutanoate + proton + Nicotinamide adenine dinucleotide - reduced in the cytoplasm. 2-Hydroxybutyrate:NAD+ Oxidoreductase (EC 1.1.1.27), encoded by PACI27_RS14190 or PACI27_RS27210.
- Acetoacetate + ATP + Coenzyme A -> Acetoacetyl-CoA + AMP + Diphosphate in the cytoplasm. Acetoacetyl Coenzyme A:Acetate Coa-Transferase (EC 6.2.1.16), encoded by PACI27_RS13225 or PACI27_RS16130 or WP_003139739.1 or (unknown gene and (PACI27_RS08915 or PACI27_RS18275 or PACI27_RS13925 or PACI27_RS23800 or PACI27_RS08910 or PACI27_RS05825 or WP_003137739.1 or WP_003091644.1 or PACI27_RS11135 or PACI27_RS14070 or WP_003138294.1 or PACI27_RS13225)).
- Water + (S)-methylmalonyl-CoA(5-) <-> Methylmalonate + Coenzyme A + proton in the cytoplasm. (S)-Methylmalonyl-CoA hydrolase, encoded by PACI27_RS12290 or PACI27_RS31060 or PACI27_RS06555.
- Coenzyme A + 3-oxopropanoate + Nicotinamide adenine dinucleotide phosphate -> Acetyl-CoA + Carbon dioxide + Nicotinamide adenine dinucleotide phosphate - reduced in the cytoplasm. 3-Oxopropanoate:NADP+ oxidoreductase (decarboxylating, CoA-acetylating) irreversible, encoded by PACI27_RS01270.
- Malonyl-CoA + Pyruvate <-> Acetyl-CoA + Oxaloacetate in the cytoplasm. Malonyl CoA pyruvate carboxytransferase, encoded by PACI27_RS01985 or WP_003084569.1.
- Water + Oxaloacetate + Propanoyl-CoA -> 2-methylcitrate(3-) + Coenzyme A + proton in the cytoplasm. 2-Methylcitrate Synthase (EC 2.3.3.5), encoded by PACI27_RS23010.
- 2-methylcitrate(3-) -> (Z)-but-2-ene-1,2,3-tricarboxylate + Water in the cytoplasm. 2-methylcitrate dehydratase (EC 4.2.1.79), encoded by PACI27_RS23025 or WP_003140919.1 or WP_003134275.1 or PACI27_RS23015.
- (Z)-but-2-ene-1,2,3-tricarboxylate + Water -> (2S,3R)-3-hydroxybutane-1,2,3-tricarboxylate in the cytoplasm. 2-methylisocitrate dehydratase (EC 4.2.1.99), no gene assigned.
- (2S,3R)-3-hydroxybutane-1,2,3-tricarboxylate <-> Pyruvate + Succinate in the cytoplasm. methylisocitrate lyase (EC 4.1.3.30), encoded by PACI27_RS23005 or WP_003103044.1.
- (S)-methylmalonyl-CoA(5-) + Pyruvate <-> Oxaloacetate + Propanoyl-CoA in the cytoplasm. S 2 Methyl 3 oxopropanoyl CoA pyruvate carboxyltransferase, encoded by WP_003084569.1 or PACI27_RS01985.
- Flavin adenine dinucleotide oxidized + Propanoyl-CoA <-> Flavin adenine dinucleotide reduced + acryloyl-CoA(4-) in the cytoplasm. Propanoyl-CoA:FAD 2,3-oxidoreductase, encoded by PACI27_RS14865.
- hydrogenphosphate + Propanoyl-CoA -> Coenzyme A + Propanoyl phosphate in the cytoplasm. Phosphate acetyltransferase (EC 2.3.1.8), encoded by WP_003085813.1 or PACI27_RS22800.
- ADP + Propanoyl phosphate <-> ATP + Propionate in the cytoplasm. Propionate kinase (EC 2.7.2.1), encoded by PACI27_RS22795 or WP_003085814.1.
- ATP + Coenzyme A + Propionate -> ADP + hydrogenphosphate + Propanoyl-CoA in the cytoplasm. Acetate Coenzyme A Ligase (ADP-Forming) (EC 6.2.1.13), encoded by (PACI27_RS22535 or WP_003135230.1 or WP_003110260.1 or PACI27_RS27010) and PACI27_RS07435.
- ATP + Coenzyme A + Propionate -> AMP + Propanoyl-CoA + Diphosphate in the cytoplasm. Acetyl Coenzyme A Synthase (Propionate) (EC 6.2.1.17), encoded by PACI27_RS07435.
- Coenzyme A + 3-oxopropanoate + Nicotinamide adenine dinucleotide phosphate <-> proton + Malonyl-CoA + Nicotinamide adenine dinucleotide phosphate - reduced in the cytoplasm. 3-Oxopropanoate:NADP+ oxidoreductase (decarboxylating, CoA-acetylating), encoded by WP_003091393.1 or PACI27_RS08865 or PACI27_RS09975 or WP_003111187.1 or PACI27_RS01270.
- 2-methyl-3-oxopropanoate + Coenzyme A + Nicotinamide adenine dinucleotide -> proton + (R)-methylmalonyl-CoA(5-) + Nicotinamide adenine dinucleotide - reduced in the cytoplasm. malonate-semialdehyde dehydrogenase (acetylating), encoded by PACI27_RS01270.

Genes: PACI27_RS14190, PACI27_RS27210, PACI27_RS13225, PACI27_RS16130, WP_003139739.1, PACI27_RS08915, PACI27_RS18275, PACI27_RS13925, PACI27_RS23800, PACI27_RS08910, PACI27_RS05825, WP_003137739.1, WP_003091644.1, PACI27_RS11135, PACI27_RS14070, WP_003138294.1, PACI27_RS22535, WP_003135230.1, WP_003110260.1, PACI27_RS27010, PACI27_RS07435, PACI27_RS01985, WP_003084569.1, PACI27_RS23025, WP_003140919.1, WP_003134275.1, PACI27_RS23015, PACI27_RS23005, WP_003103044.1, PACI27_RS23010, PACI27_RS12290, PACI27_RS31060, PACI27_RS06555, PACI27_RS01270, WP_003091393.1, PACI27_RS08865, PACI27_RS09975, WP_003111187.1, PACI27_RS22795, WP_003085814.1, PACI27_RS14865, WP_003085813.1, PACI27_RS22800

Subsystem: Propanoate metabolism